Valine, leucine, and isoleucine metabolism in an organism or community that the file does not name
Subsystem of iHsaEC21 (MSBIDynamics/HMPV-Host-VBOF), a genome-scale metabolic model of an organism or community that the file does not name. It holds 22 reactions and 26 genes.
The model file names no subsystems; reactions are grouped by the subsystem or pathway that their identifiers have in BiGG, VMH, KEGG or MetaCyc, so a group may be only a fragment of its pathway.

- (S)-3-Hydroxyisobutyryl-CoA + H2O => 3-Hydroxy-2-methylpropanoate + Coenzyme A + H+ in the CCO-MIT-LUM. 3-hydroxyisobutyryl-CoA hydrolase, mitochondrial (EC 3.1.2.4), no gene assigned.
- 3-Hydroxy-2-methylpropanoate + Nicotinamide adenine dinucleotide <=> 2-Methyl-3-oxopropanoate + H+ + Nicotinamide adenine dinucleotide - reduced in the CCO-MIT-LUM. 3-hydroxyisobutyrate dehydrogenase, mitochondrial (EC 1.1.1.31), encoded by HIBADH.
- 2-Methyl-3-oxopropanoate + L-Glutamate <=> L-3-Amino-isobutanoate + 2-Oxoglutarate in the CCO-MIT-LUM. L-3-aminoisobutyrate transaminase, mitochondrial (EC 2.6.1.40), encoded by ABAT or ABAT.
- L-Isoleucine + 2-Oxoglutarate <=> (S)-3-Methyl-2-oxopentanoate + L-Glutamate in the CCO-MIT-LUM. isoleucine transaminase, mitochondrial (EC 2.6.1.42), encoded by BCAT2.
- (S)-3-Methyl-2-oxopentanoate + Nicotinamide adenine dinucleotide + Coenzyme A => CO2 + 2-Methylbutanoyl-CoA + Nicotinamide adenine dinucleotide - reduced in the CCO-MIT-LUM. 2-oxoisovalerate dehydrogenase (acylating; 3-methyl-2-oxopentanoate), mitochondrial (EC 1.2.1.25), encoded by (BCKDHA and BCKDHB and DLD and DBT) or (BCKDHB and BCKDHA and DLD and DBT).
- 2-Methylbutanoyl-CoA + Flavin adenine dinucleotide oxidized => trans-2-Methylbut-2-enoyl-CoA + Flavin adenine dinucleotide reduced in the CCO-MIT-LUM. acyl-CoA dehydrogenase (2-methylbutanoyl-CoA), mitochondrial (EC 1.3.99.3), encoded by ACADSB or ACADM.
- (S)-3-Hydroxy-2-methylbutyryl-CoA <=> trans-2-Methylbut-2-enoyl-CoA + H2O in the CCO-MIT-LUM. 2-Methylprop-2-enoyl-CoA (2-Methylbut-2-enoyl-CoA), mitochondrial (EC 4.2.1.17), encoded by ECHS1 or (HADHB and HADHA).
- L-Leucine + 2-Oxoglutarate <=> 4-Methyl-2-oxopentanoate + L-Glutamate in the CCO-MIT-LUM. leucine transaminase, mitochondrial (EC 2.6.1.42, 2.6.1.6, 2.6.1.67), encoded by BCAT2.
- 4-Methyl-2-oxopentanoate + Coenzyme A + Nicotinamide adenine dinucleotide => CO2 + Isovaleryl-CoA + Nicotinamide adenine dinucleotide - reduced in the CCO-MIT-LUM. 2-oxoisovalerate dehydrogenase (acylating; 4-methyl-2-oxopentaoate), mitochondrial (EC 1.2.1.25), encoded by (DBT and DLD and BCKDHB and BCKDHA) or (DBT and DLD and BCKDHB and BCKDHA).
- Isovaleryl-CoA + Flavin adenine dinucleotide oxidized => 3-Methylbut-2-enoyl-CoA + Flavin adenine dinucleotide reduced in the CCO-MIT-LUM. acyl-CoA dehydrogenase (isovaleryl-CoA), mitochondrial (EC 1.3.99.10, 1.3.8.7, 1.3.8.4), encoded by IVD.
- 3-Methylbut-2-enoyl-CoA + Bicarbonate + ATP <=> 3-Methylglutaconyl-CoA + ADP + Phosphate + H+ in the CCO-MIT-LUM. methylcrotonoyl-CoA carboxylase, mitochondrial (EC 6.4.1.4), encoded by MCCC1 and MCCC2.
- 3-Methylglutaconyl-CoA + H2O <=> Hydroxymethylglutaryl-CoA in the CCO-MIT-LUM. methylglutaconyl-CoA hydratase (reversible), mitochondrial (EC 4.2.1.18), encoded by AUH.
- 2-Methyl-3-oxopropanoate + Coenzyme A + Nicotinamide adenine dinucleotide => Nicotinamide adenine dinucleotide - reduced + Propanoyl-CoA + CO2 in the CCO-MIT-LUM. methylmalonate-semialdehyde dehydrogenase (EC 1.2.1.27), encoded by ALDH6A1.
- 2-Methyl-3-acetoacetyl-CoA + Coenzyme A <=> Propanoyl-CoA + Acetyl-CoA in the CCO-MIT-LUM. acetyl-CoA C-acetyltransferase, mitochondrial (EC 2.3.1.9, 2.3.1.16), encoded by ACAT1.
- ATP + Bicarbonate + Propanoyl-CoA => ADP + H+ + (S)-Methylmalonyl-CoA + Phosphate in the CCO-MIT-LUM. Propionyl-CoA carboxylase, mitochondrial (EC 6.4.1.3), encoded by PCCA and PCCB.
- (R)-Methylmalonyl-CoA <=> (S)-Methylmalonyl-CoA in the CCO-MIT-LUM. methylmalonyl-CoA epimerase/racemase (EC 5.1.99.1), encoded by MCEE.
- (S)-3-Hydroxyisobutyryl-CoA <=> 2-Methylprop-2-enoyl-CoA + H2O in the CCO-MIT-LUM. 3-hydroxyacyl-CoA dehydratase (3-hydroxyisobutyryl-CoA) (mitochondria) (EC 4.2.1.17), encoded by ECHS1 or (HADHA and HADHB).
- Nicotinamide adenine dinucleotide + (S)-3-Hydroxy-2-methylbutyryl-CoA <=> H+ + Nicotinamide adenine dinucleotide - reduced + 2-Methyl-3-acetoacetyl-CoA in the CCO-MIT-LUM. 3-hydroxyacyl-CoA dehydrogenase (2-Methylacetoacetyl-CoA), mitochondrial (EC 1.1.1.35, 1.1.1.178), encoded by HSD17B10.
- (R)-Methylmalonyl-CoA <=> Succinyl-CoA in the CCO-MIT-LUM. methylmalonyl-CoA mutase (EC 5.4.99.2), encoded by MUT.
- Succinyl-CoA + Acetoacetate <=> Succinate + Acetoacetyl-CoA in the CCO-MIT-LUM. 3-oxoacid CoA-transferase (EC 2.8.3.5), encoded by OXCT2 or OXCT1.
- 3-Methyl-2-oxobutanoate + Coenzyme A + Nicotinamide adenine dinucleotide => CO2 + Isobutyryl-CoA + Nicotinamide adenine dinucleotide - reduced in the CCO-MIT-LUM. 2-oxoisovalerate dehydrogenase (acylating; 3-methyl-2-oxobutanoate), mitochondrial (EC 1.2.1.25), encoded by (BCKDHB and BCKDHA and DLD and DBT) or (BCKDHB and BCKDHA and DLD and DBT).
- Isobutyryl-CoA + Flavin adenine dinucleotide oxidized => 2-Methylprop-2-enoyl-CoA + Flavin adenine dinucleotide reduced in the CCO-MIT-LUM. acyl-CoA dehydrogenase (isobutyryl-CoA), mitochondrial (EC 1.3.99.3), encoded by ACAD8 or ACADM.